Glycine, serine and threonine metabolism in Pseudomonas mendocina (strain NK-01)
Subsystem of Path2Models BMID000000140956, a genome-scale metabolic model of Pseudomonas mendocina (strain NK-01). It holds 44 reactions and 90 genes.
The model assigns no subsystems; reactions are grouped by the KEGG pathway of their KEGG reaction, so a group may be only a fragment of its pathway. Arrows are two-way because the pipeline did not curate directions.

- 2-oxoglutarate + O-phospho-L-serine <-> 3-phospho-hydroxypyruvate + L-glutamate in the intracellular. 3-Phosphoserine:2-oxoglutarate aminotransferase (EC 2.6.1.52), encoded by MDS_1955 or MetaCyc_GIWS_1973_MONOMER.
- H(+) + NADH(2-) + 3-phospho-hydroxypyruvate <-> 3-phospho-D-glycerate + NAD(+) in the intracellular. 3-Phospho-D-glycerate:NAD+ 2-oxidoreductase (EC 1.1.1.95), encoded by MDS_1207 or MDS_2824 or MDS_4564 or MetaCyc_GIWS_4634_MONOMER.
- 3-phospho-D-glycerate <-> 2-phospho-D-glycerate in the intracellular. 2-Phospho-D-glycerate 2,3-phosphomutase (EC 5.4.2.1, 5.4.2.4), encoded by MDS_2846 or MDS_4578 or MetaCyc_GIWS_2258_MONOMER or MetaCyc_GIWS_2884_MONOMER or MetaCyc_GIWS_3148_MONOMER or MetaCyc_GIWS_4648_MONOMER.
- H(+) + 2-phospho-D-glycerate + ADP <-> D-glycerate + ATP in the intracellular. ATP:(R)-glycerate 2-phosphotransferase (EC 2.7.1.165, 2.7.1.31), encoded by MetaCyc_GIWS_1509_MONOMER or MetaCyc_GIWS_1922_MONOMER.
- H(+) + 3-phospho-D-glycerate + ADP <-> D-glycerate + ATP in the intracellular. ATP:(R)-glycerate 3-phosphotransferase (EC 2.7.1.31), encoded by MDS_1496 or MetaCyc_GIWS_1509_MONOMER.
- H(+) + NADH(2-) + 3-hydroxypyruvate <-> D-glycerate + NAD(+) in the intracellular. D-Glycerate:NAD+ 2-oxidoreductase (EC 1.1.1.26, 1.1.1.29, 1.1.1.79, 1.1.1.81), encoded by MDS_1904 or MetaCyc_GIWS_4025_MONOMER.
- H(+) + 3-hydroxypyruvate + NADPH <-> D-glycerate + NADP(+) in the intracellular. D-Glycerate:NADP+ 2-oxidoreductase (EC 1.1.1.79, 1.1.1.81, 1.1.1.92), encoded by MDS_1904 or MetaCyc_GIWS_1922_MONOMER.
- H2O + betaine aldehyde + NADP(+) <-> 2 H(+) + betaine + NADPH in the intracellular. p-Cumic alcohol:NADP+ oxidoreductase (EC 1.2.1.8), encoded by MDS_0518.
- H2O + betaine aldehyde + NAD(+) <-> 2 H(+) + NADH(2-) + betaine in the intracellular. p-cumic alcohol:NAD+ oxidoreductase (EC 1.2.1.3, 1.2.1.8), encoded by MDS_0518 or MetaCyc_GIWS_519_MONOMER.
- homocysteine zwitterion + betaine <-> N,N-dimethylglycine zwitterion + L-methionine zwitterion in the intracellular. Trimethylaminoacetate:L-homosysteine S-methyltransferase (EC 2.1.1.5), encoded by MDS_2560 or MDS_3162.
- H(+) + NADH(2-) + L-aspartate 4-semialdehyde <-> L-homoserine zwitterion + NAD(+) in the intracellular. L-Homoserine:NAD+ oxidoreductase (EC 1.1.1.3), encoded by MDS_3715.
- H(+) + O-phosphonato-L-homoserine(2-) + ADP <-> ATP + L-homoserine zwitterion in the intracellular. ATP:L-homoserine O-phosphotransferase (EC 2.7.1.39), encoded by MDS_0168 or MDS_2653 or MetaCyc_GIWS_168_MONOMER.
- H(+) + L-aspartate 4-semialdehyde + NADPH <-> L-homoserine zwitterion + NADP(+) in the intracellular. L-homoserine:NADP+ oxidoreductase (EC 1.1.1.3), encoded by MDS_3715 or MetaCyc_GIWS_3767_MONOMER.
- H(+) + 4-phosphonato-L-aspartic acid(2-) + NADPH <-> L-aspartate 4-semialdehyde + NADP(+) + phosphate in the intracellular. L-Aspartate-4-semialdehyde:NADP+ oxidoreductase (phosphorylating) (EC 1.2.1.11), encoded by MDS_1998 or MetaCyc_GIWS_2023_MONOMER or MetaCyc_GIWS_2024_MONOMER.
- 2-oxoglutarate + L-2,4-diazaniumylbutyrate <-> L-aspartate 4-semialdehyde + L-glutamate in the intracellular. L-2,4-diaminobutyrate:2-oxoglutarate 4-aminotransferase (EC 2.6.1.-, 2.6.1.76), encoded by MDS_1793 or MDS_0068 or MetaCyc_GIWS_1811_MONOMER.
- H2O + L-aspartate 4-semialdehyde + NAD(+) <-> H(+) + H(+) + NADH(2-) + L-aspartate(1-) in the intracellular. L-Aspartate-4-semialdehyde:NAD+ oxidoreductase (EC 1.2.1.-), encoded by MDS_0067.
- ATP + L-aspartate(1-) <-> 4-phosphonato-L-aspartic acid(2-) + ADP in the intracellular. ATP:L-aspartate 4-phosphotransferase (EC 2.7.2.4), encoded by MDS_1756 or MetaCyc_GIWS_1769_MONOMER.
- H(+) + NADH(2-) + lipoylprotein <-> dihydrolipoylprotein + NAD(+) in the intracellular. dihydrolipoylprotein:NAD+ oxidoreductase (EC 1.8.1.4), encoded by MDS_1155 or MDS_2262.
- NH4(+) + dihydrolipoylprotein + (6R)-5,10-methylenetetrahydrofolate <-> (6S)-5,6,7,8-tetrahydrofolate + S(8)-aminomethyldihydrolipoylprotein in the intracellular. S-aminomethyldihydrolipoylprotein:(6S)-tetrahydrofolate aminomethyltransferase (ammonia-forming) (EC 2.1.2.10), encoded by MDS_0390 or MDS_1372 or MDS_0862 or MDS_0871 or MDS_1373 or MDS_1559 or MDS_4451.
- CO(2) + S(8)-aminomethyldihydrolipoylprotein <-> glycine + lipoylprotein in the intracellular. glycine:lipoylprotein oxidoreductase (decarboxylating and acceptor-aminomethylating) (EC 1.4.4.2), encoded by MDS_1374.
- glycine + acetaldehyde <-> L-allothreonine zwitterion in the intracellular. L-Allothreonine acetaldehyde-lyase (EC 4.1.2.48, 4.1.2.49, 4.1.2.5), encoded by MDS_1754 or MDS_4453.
- H2O + sarcosine + dioxygen <-> hydrogen peroxide + glycine + formaldehyde in the intracellular. sarcosine:oxygen oxidoreductase (demethylating) (EC 1.5.3.1), encoded by MDS_4447 or MDS_4448 or MDS_4449 or MDS_4450 or MetaCyc_GIWS_4517_MONOMER or MetaCyc_GIWS_4518_MONOMER or MetaCyc_GIWS_4519_MONOMER or MetaCyc_GIWS_4520_MONOMER.
- H2O + Electron-transferring flavoprotein + sarcosine <-> a reduced electron-transfer flavoprotein + glycine + formaldehyde in the intracellular. sarcosine:electron-transfer flavoprotein oxidoreductase (demethylating) (EC 1.5.8.3), encoded by MDS_4447 or MDS_4448 or MDS_4449 or MDS_4450.
- (6R)-5,10-methylenetetrahydrofolate + H2O + glycine <-> L-serine + (6S)-5,6,7,8-tetrahydrofolate in the intracellular. 5,10-Methylenetetrahydrofolate:glycine hydroxymethyltransferase (EC 2.1.2.1), encoded by MDS_0862 or MDS_0871 or MDS_1373 or MDS_1559 or MDS_4451 or MDS_0390 or MDS_1372 or MetaCyc_GIWS_865_MONOMER or MetaCyc_GIWS_874_MONOMER or MetaCyc_GIWS_1385_MONOMER or MetaCyc_GIWS_1572_MONOMER or MetaCyc_GIWS_1767_MONOMER or MetaCyc_GIWS_4521_MONOMER or MetaCyc_GIWS_4523_MONOMER.
- H2O + O-phospho-L-serine <-> L-serine + phosphate in the intracellular. O-phospho-L-serine phosphohydrolase (EC 3.1.3.2, 3.1.3.26, 3.1.3.3, 3.1.3.8), encoded by MDS_0692 or MDS_2653 or MetaCyc_GIWS_693_MONOMER or MetaCyc_GIWS_2686_MONOMER.
- NH4(+) + pyruvate <-> L-serine in the intracellular. L-serine ammonia-lyase (EC 4.2.1.13, 4.3.1.15, 4.3.1.17, 4.3.1.19), encoded by MDS_4878 or MDS_0054 or MDS_1565 or MDS_4066 or MDS_4553 or MetaCyc_GIWS_4955_MONOMER.
- H(+) + CMP + 3-sn-phosphatidyl-L-serine <-> a CDP-diacylglycerol + L-serine in the intracellular. CDP-diacylglycerol:L-serine 3-phosphatidyltransferase (EC 2.7.8.8), encoded by MDS_3866 or MetaCyc_GIWS_3924_MONOMER.
- H2O + D-glyceraldehyde 3-phosphate + L-tryptophan zwitterion <-> L-serine + (1S,2R)-1-C-(indol-3-yl)glycerol 3-phosphate(2-) in the intracellular. L-serine hydro-lyase [adding 1-C-(indol-3-yl)glycerol 3-phosphate; L-tryptophan and glyceraldehyde-3-phosphate-forming] (EC 4.2.1.20), encoded by MDS_0092 or MDS_0093 or MetaCyc_GIWS_93_MONOMER.
- L-serine + glyoxylate <-> glycine + 3-hydroxypyruvate in the intracellular. L-Serine:glyoxylate aminotransferase (EC 2.6.1.45), encoded by MDS_0862 or MDS_0871 or MDS_1373 or MDS_1559 or MDS_4451.
- glycine + acetaldehyde <-> L-threonine zwitterion in the intracellular. L-threonine acetaldehyde-lyase (glycine-forming) (EC 4.1.2.48, 4.1.2.5), encoded by MDS_1754 or MDS_4453 or MetaCyc_GIWS_1767_MONOMER or MetaCyc_GIWS_4523_MONOMER.
- NH4(+) + 2-oxobutanoate <-> L-threonine zwitterion in the intracellular. L-threonine ammonia-lyase (2-oxobutanoate-forming) (EC 4.3.1.19), encoded by MDS_0054 or MDS_1565 or MDS_4066 or MDS_4553 or MetaCyc_GIWS_4623_MONOMER.
- O-phosphonato-L-homoserine(2-) + H2O <-> L-threonine zwitterion + phosphate in the intracellular. O-phospho-L-homoserine phosphate-lyase (adding water;L-threonine-forming) (EC 4.2.3.1, 4.2.99.2), encoded by MDS_3714 or MetaCyc_GIWS_3766_MONOMER.
- 2 H(+) + NADH(2-) + L-2-amino-3-oxobutanoate <-> L-threonine zwitterion + NAD(+) in the intracellular. L-threonine:NAD+ oxidoreductase (EC 1.1.1.103), no gene assigned.
- H(+) + NADH(2-) + betaine aldehyde <-> NAD(+) + choline in the intracellular. R08557 (EC 1.1.1.-, 1.1.1.1, 1.1.99.1), encoded by MDS_0516 or MDS_3699 or MetaCyc_GIWS_518_MONOMER.
- choline + an oxidized electron acceptor <-> AH2 + betaine aldehyde in the intracellular. choline:acceptor 1-oxidoreductase (EC 1.1.99.1), encoded by MDS_0516 or MDS_3699 or MetaCyc_GIWS_518_MONOMER.
- H(+) + betaine aldehyde + NADPH <-> NADP(+) + choline in the intracellular. R08558 (EC 1.1.1.-, 1.1.1.1), encoded by MDS_0516 or MDS_3699.
- H(+) + glycine + succinyl-CoA(5-) <-> CoA + CO(2) + 5-aminolevulinate in the intracellular. succinyl-CoA:glycine C-succinyltransferase (decarboxylating) (EC 2.3.1.37), encoded by MDS_2891.
- H2O + glycine + dioxygen <-> NH4(+) + hydrogen peroxide + glyoxylate in the intracellular. glycine:oxygen oxidoreductase (deaminating) (EC 1.4.3.19, 1.4.3.3), encoded by MetaCyc_GIWS_1058_MONOMER.
- NH4(+) + pyruvate <-> D-serine zwitterion in the intracellular. D-serine ammonia-lyase (EC 4.3.1.18), encoded by MDS_3558 or MetaCyc_GIWS_3610_MONOMER.
- NH4(+) + hydrogen peroxide + methylglyoxal <-> ammonioacetone + H2O + dioxygen in the intracellular. aminoacetone:oxygen oxidoreductase(deaminating) (EC 1.4.3.21, 1.4.3.4), no gene assigned.
- H2O + L-cystathionine dizwitterion <-> NH4(+) + 2-oxobutanoate + L-cysteine zwitterion in the intracellular. L-cystathionine cysteine-lyase (deaminating; 2-oxobutanoate-forming) (EC 4.4.1.1), encoded by MetaCyc_GIWS_3108_MONOMER.
- H2O + L-cystathionine dizwitterion <-> homocysteine zwitterion + L-serine in the intracellular. L-serine hydro-lyase (adding homocysteine; L-cystathionine-forming) (EC 4.2.1.22), encoded by MetaCyc_GIWS_3108_MONOMER or MetaCyc_GIWS_3173_MONOMER.
- H2O + ectoine zwitterion <-> N-alpha-Acetyl-L-2,4-diaminobutyrate in the intracellular. R09800 (EC 4.2.1.108), encoded by MDS_0056.
- H2O + N-alpha-Acetyl-L-2,4-diaminobutyrate <-> acetate + L-2,4-diazaniumylbutyrate in the intracellular. N2-acetyl-L-2,4-diaminobutanoate amidohydrolase (EC 3.5.1.-), encoded by MDS_0057.